Novobiocin biosynthesis in Escherichia coli O26:H11 (strain 11368 / EHEC)
Subsystem of Path2Models BMID000000141297, a genome-scale metabolic model of Escherichia coli O26:H11 (strain 11368 / EHEC). It holds 2 reactions and 5 genes.
The model assigns no subsystems; reactions are grouped by the KEGG pathway of their KEGG reaction, so a group may be only a fragment of its pathway. Arrows are two-way because the pipeline did not curate directions.

reaction | equation | compartment | EC | gene rule | PMID
MNXR32524_i: L-tyrosine:2-oxoglutarate aminotransferase | 2-oxoglutarate + L-tyrosine zwitterion ⇌ 3-(4-hydroxyphenyl)pyruvate + L-glutamate | intracellular | 2.6.1.1, 2.6.1.5, 2.6.1.57, 2.6.1.9 | ECO26_1055 or ECO26_2932 or ECO26_5170 | -
MNXR4402_i: Prephenate:NAD+ oxidoreductase(decarboxylating) | prephenate + NAD(+) ⇌ NADH(2-) + CO(2) + 3-(4-hydroxyphenyl)pyruvate | intracellular | 1.3.1.12, 1.3.1.43, 1.3.1.52 | ECO26_3642 or MetaCyc_GCY7_3748_MONOMER | -